39496.0 (lanl/friendlyNets): Glycine, serine and threonine metabolism
Organism: Eubacterium ventriosum
17 reactions and 19 genes.
The model file names no subsystems; reactions are grouped by the subsystem or pathway that their identifiers have in BiGG, VMH, KEGG or MetaCyc, so a group may be only a fragment of its pathway.

1. ATP:L-aspartate 4-phosphotransferase, EC 2.7.2.4
   ATP + L-Aspartate <-> 4-Phospho-L-aspartate + ADP  (cytosol)
   Genes: NQ558_RS12525 [WP_005362066.1]

2. L-Aspartate-4-semialdehyde:NADP+ oxidoreductase (phosphorylating), EC 1.2.1.11
   NADPH + H+ + 4-Phospho-L-aspartate -> NADP + Phosphate + L-Aspartate4-semialdehyde  (cytosol)
   Genes: WP_040446053.1

3. L-Homoserine:NAD+ oxidoreductase, EC 1.1.1.3
   L-Homoserine + NAD <-> NADH + H+ + L-Aspartate4-semialdehyde  (cytosol)
   Genes: NQ558_RS12530 [WP_005362068.1]

4. L-Homoserine:NADP+ oxidoreductase, EC 1.1.1.3
   NADP + L-Homoserine <-> NADPH + H+ + L-Aspartate4-semialdehyde  (cytosol)
   Genes: NQ558_RS12530 [WP_005362068.1]

5. ATP:(R)-glycerate 3-phosphotransferase, EC 2.7.1.31
   Glycerate + ATP -> 3-Phosphoglycerate + ADP + H+  (cytosol)
   Genes: NQ558_RS04805 [WP_005359220.1]

6. 3-Phospho-D-glycerate:NAD+ 2-oxidoreductase, EC 1.1.1.95
   NAD + 3-Phosphoglycerate <-> 3-Phosphonooxypyruvate + NADH + H+  (cytosol)
   Genes: NQ558_RS09905 [WP_005360791.1] or NQ558_RS11040 [WP_040446447.1] or NQ558_RS10260 [WP_005360653.1] or NQ558_RS09220 [WP_005359451.1]

7. 3-Phosphoserine:2-oxoglutarate aminotransferase, EC 2.6.1.52
   2-Oxoglutarate + phosphoserine <-> L-Glutamate + 3-Phosphonooxypyruvate  (cytosol)
   Genes: serC [WP_040446032.1]

8. 5,10-Methylenetetrahydrofolate:glycine hydroxymethyltransferase, EC 2.1.2.1
   H2O + Glycine + 5-10-Methylenetetrahydrofolate <-> Tetrahydrofolate + L-Serine  (cytosol)
   Genes: NQ558_RS09265 [WP_005359429.1]

9. L-serine ammonia-lyase, EC 4.2.1.13, 4.3.1.17, 4.3.1.19
   L-Serine -> Pyruvate + NH3  (cytosol)
   Genes: ilvA [WP_005362734.1] or (sdaAB [WP_005358869.1] and sdaAA [WP_005358867.1])

10. L-serine hydro-lyase [adding 1-C-(indol-3-yl)glycerol 3-phosphate; L-tryptophan and glyceraldehyde-3-phosphate-forming], EC 4.2.1.20
   L-Serine + Indoleglycerol phosphate -> H2O + L-Tryptophan + Glyceraldehyde3-phosphate  (cytosol)
   Genes: trpB [WP_005362981.1] and trpA [WP_005362980.1]

11. L-serine hydro-lyase (adding homocysteine; L-cystathionine-forming), EC 4.2.1.22
   L-Serine + Homocysteine -> H2O + (2R)-2-azaniumyl-4-{[(2R)-2-azaniumyl-2-carboxylatoethyl]sulfanyl}butanoate  (cytosol)

12. ATP:L-homoserine O-phosphotransferase, EC 2.7.1.39
   ATP + L-Homoserine -> O-Phospho-L-homoserine + ADP + H+  (cytosol)
   Genes: thrH [WP_005360503.1]

13. O-phospho-L-homoserine phosphate-lyase (adding water;L-threonine-forming), EC 4.2.3.1, 4.2.99.2
   H2O + O-Phospho-L-homoserine -> Phosphate + L-Threonine  (cytosol)
   Genes: thrC [WP_005360703.1]

14. L-threonine ammonia-lyase (2-oxobutanoate-forming), EC 4.3.1.19
   L-Threonine -> 2-Oxobutyrate + NH3  (cytosol)
   Genes: ilvA [WP_005362734.1]

15. O-phospho-L-serine phosphohydrolase, EC 3.1.3.3
   phosphoserine + H2O -> Phosphate + L-Serine  (cytosol)
   Genes: thrH [WP_005360503.1]

16. choline dehydrogenase, EC 1.1.1.1
   NAD + Choline <-> Betaine aldehyde + NADH + H+  (cytosol)
   Genes: NQ558_RS11095 [WP_005360290.1] or NQ558_RS12025 [WP_005359637.1]

17. Succinyl-CoA:glycine C-succinyl-transferase(decarboxylating), EC 2.3.1.37
   Glycine + H+ + Succinyl-CoA -> CoA + CO2 + 5-Aminolevulinate  (cytosol)